One subsystem of Automatically generated model for Zebrafish-Muscle-wt - Zebrafish-Muscle-wt (SimonLammmm/ad-pd-retinoid), a genome-scale metabolic model of an organism or community that the file does not name: 5 reactions.
The model file names no subsystems; reactions are grouped by the subsystem or pathway that their identifiers have in BiGG, VMH, KEGG or MetaCyc, so a group may be only a fragment of its pathway.

1. ATP transporter, peroxisomal
   ATP [cytoplasm] <=> ATP [peroxisomal matrix]

2. H transporter, peroxisome
   H+ [cytoplasm] <=> H+ [peroxisomal matrix]

3. NADH transporter, peroxisome
   NADH [cytoplasm] => NADH [peroxisomal matrix]

4. Exchange water, peroxisome
   H2O [cytoplasm] <=> H2O [peroxisomal matrix]

5. Exchange oxygen, peroxisome
   O2 [cytoplasm] <=> O2 [peroxisomal matrix]

Subsystem: Transport, Peroxisomal